Cardiolipin Biosynthesis CL(8:0/i-18:0/19:0/a-25:0) (SMP0522303)

Organism: Mus musculus
Category: Metabolite Pathway / Metabolic

Summary:
Cardiolipin (CL) is an important component of the inner mitochondrial membrane where it constitutes about 20% of the total lipid composition. It is essential for the optimal function of numerous enzymes that are involved in mitochondrial energy metabolism (Wikipedia). Cardiolipin biosynthesis occurs mainly in the mitochondria, but there also exists an alternative synthesis route for CDP-diacylglycerol that takes place in the endoplasmic reticulum. This second route may supplement this pathway. All membrane-localized enzymes are coloured dark green in the image. First, dihydroxyacetone phosphate (or glycerone phosphate) from glycolysis is used by the cytosolic enzyme glycerol-3-phosphate dehydrogenase [NAD(+)] to synthesize sn-glycerol 3-phosphate. Second, the mitochondrial outer membrane enzyme glycerol-3-phosphate acyltransferase esterifies an acyl-group to the sn-1 position of sn-glycerol 3-phosphate to form 1-acyl-sn-glycerol 3-phosphate (lysophosphatidic acid or LPA). Third, the enzyme 1-acyl-sn-glycerol-3-phosphate acyltransferase converts LPA into phosphatidic acid (PA or 1,2-diacyl-sn-glycerol 3-phosphate) by esterifying an acyl-group to the sn-2 position of the glycerol backbone. PA is then transferred to the inner mitochondrial membrane to continue cardiolipin synthesis. Fourth, magnesium-dependent phosphatidate cytidylyltransferase catalyzes the conversion of PA into CDP-diacylglycerol. Fifth, CDP-diacylglycerol--glycerol-3-phosphate 3-phosphatidyltransferase synthesizes phosphatidylglycerophosphate (PGP). Sixth, phosphatidylglycerophosphatase and protein-tyrosine phosphatase dephosphorylates PGP to form phosphatidylglycerol (PG). Last, cardiolipin synthase catalyzes the synthesis of cardiolipin by transferring a phosphatidyl group from a second CDP-diacylglycerol to PG. It requires a divalent metal cation cofactor.

Proteins:
Glycerol-3-phosphate dehydrogenase [NAD(+)], cytoplasmic (Gpd1, P13707); Glycerol-3-phosphate dehydrogenase [NAD(+)], cytoplasmic (Gpd1, Q5DTS5); 1-Acyl-sn-glycerol-3-phosphate acyltransferase epsilon (Agpat5, Q9D1E8); 1-acyl-sn-glycerol-3-phosphate acyltransferase epsilon (Agpat5, Q8CGN6); Phosphatidate cytidylyltransferase 2 (Cds2, Q99L43); Phosphatidate cytidylyltransferase 2 (Cds2, Q6NSU1); CDP-diacylglycerol--glycerol-3-phosphate 3-phosphatidyltransferase, mitochondrial (Pgs1, Q8BHF7); CDP-diacylglycerol--glycerol-3-phosphate 3-phosphatidyltransferase, mitochondrial (Pgs1, Q8R4R7); Phosphatidylglycerophosphatase and protein-tyrosine phosphatase 1 (Ptpmt1, Q66GT5); Phosphatidylglycerophosphatase and protein-tyrosine phosphatase 1 (Ptpmt1, Q9D622); Glycerol-3-phosphate acyltransferase; Cardiolipin synthase

Genes in the diagram:
Gpam, Crls1

Metabolites:
Coenzyme A; Cytidine monophosphate; Cytidine triphosphate; Dihydroxyacetone phosphate; Glycerol 3-phosphate; Hydrogen Ion; Isooctadecanoyl-CoA; LysoPA(8:0/0:0); NAD; NADH; Octanoyl-CoA; PA(8:0/i-18:0); PG(16:0/16:0); Phosphate; Pyrophosphate; Water

Reactions among these elements:
1. Dihydroxyacetone phosphate + NADH => Glycerol 3-phosphate + NAD; catalysed by Glycerol-3-phosphate dehydrogenase [NAD(+)], cytoplasmic (Gpd1)
2. Octanoyl-CoA + Glycerol 3-phosphate => Coenzyme A + LysoPA(8:0/0:0); catalysed by Glycerol-3-phosphate acyltransferase (Gpam)
3. LysoPA(8:0/0:0) + Isooctadecanoyl-CoA => Coenzyme A + PA(8:0/i-18:0); catalysed by 1-Acyl-sn-glycerol-3-phosphate acyltransferase epsilon

References:
PMID 3027100, PMID 3755721, PMID 3015943, PMID 1721057, PMID 16682971, PMID 16141072